Aminoacyl-tRNA biosynthesis - Mycobacterium tuberculosis CAS/NITR204
KEGG pathway mtuc00970
Organism: Mycobacterium tuberculosis CAS/NITR204 (Prokaryotes > Bacteria > Actinomycetota > Mycobacterium)
The steps and any description are KEGG's general ones. This genome's genes are matched to them by orthology.
Class: Genetic Information Processing > Translation

[Reactions]
L-Asparaginyl-tRNA(Asn) => L-Aspartyl-tRNA(Asn). L-Asparaginyl-tRNA(Asn) + L-Glutamate + Orthophosphate + ADP <=> L-Aspartyl-tRNA(Asn) + L-Glutamine + ATP + H2O (R04212, EC 6.3.5.6). Catalysed by aspartyl-tRNA(Asn)/glutamyl-tRNA(Gln) amidotransferase subunit B: gatB (J113_20965); aspartyl-tRNA(Asn)/glutamyl-tRNA(Gln) amidotransferase subunit C: gatC (J113_20995).
Glutaminyl-tRNA => L-Glutamyl-tRNA(Gln). Glutaminyl-tRNA + L-Glutamate + Orthophosphate + ADP <=> L-Glutamyl-tRNA(Gln) + L-Glutamine + ATP + H2O (R03905, EC 6.3.5.7). Catalysed by aspartyl-tRNA(Asn)/glutamyl-tRNA(Gln) amidotransferase subunit B: gatB; aspartyl-tRNA(Asn)/glutamyl-tRNA(Gln) amidotransferase subunit C: gatC.
L-Glutamate => L-Glutamyl-tRNA(Glu). tRNA(Glu) + L-Glutamate + ATP <=> L-Glutamyl-tRNA(Glu) + Diphosphate + AMP (R05578, EC 6.1.1.17). Catalysed by glutamyl-tRNA synthetase: gltX (J113_20845).

[Other genes on the map]
J113_t27409: tRNA-Ala [K14218]
J113_t27479: tRNA-Ala [K14218]
J113_t27433: tRNA-Arg [K14219]
J113_t27441: tRNA-Arg [K14219]
J113_t27461: tRNA-Arg [K14219]
J113_t27491: tRNA-Arg [K14219]
J113_t27455: tRNA-Asn [K14220]
J113_t27429: tRNA-Asp [K14221]
J113_t27471: tRNA-Cys [K14222]
J113_t27437: tRNA-Gln [K14223]
J113_t27477: tRNA-Gln [K14223]
J113_t27427: tRNA-Glu [K14224]
J113_t27475: tRNA-Glu [K14224]
J113_t27413: tRNA-Gly [K14225]
J113_t27459: tRNA-Gly [K14225]
J113_t27469: tRNA-Gly [K14225]
J113_t27463: tRNA-His [K14226]
J113_t27407: tRNA-Ile [K14227]
J113_t27411: tRNA-Leu [K14228]
J113_t27439: tRNA-Leu [K14228]
J113_t27443: tRNA-Leu [K14228]
J113_t27445: tRNA-Leu [K14228]
J113_t27449: tRNA-Leu [K14228]
J113_t27425: tRNA-Lys [K14229]
J113_t27465: tRNA-Lys [K14229]
J113_t27419: tRNA-Met [K14230]
J113_t27453: tRNA-Met [K14230]
J113_t27481: tRNA-Met [K14230]
J113_t27431: tRNA-Phe [K14231]
J113_t27447: tRNA-Pro [K14232]
J113_t27457: tRNA-Pro [K14232]
J113_t27485: tRNA-Pro [K14232]
J113_t27487: tRNA-Ser [K14233]
J113_t27489: tRNA-Ser [K14233]
J113_t27493: tRNA-Ser [K14233]
J113_t27495: tRNA-Ser [K14233]
J113_t27417: tRNA-Thr [K14234]
J113_t27423: tRNA-Thr [K14234]
J113_t27483: tRNA-Arg [K14234]
J113_t27421: tRNA-Trp [K14235]
J113_t27415: tRNA-Tyr [K14236]
J113_t27435: tRNA-Val [K14237]
J113_t27451: tRNA-Val [K14237]
J113_t27467: tRNA-Val [K14237]
J113_t27473: tRNA-Val [K14237]
